One subsystem of recon3d_qflux (kemplab/FBA-pipeline), a genome-scale metabolic model of Homo sapiens: 2851 reactions and 317 genes (part 6 of 16).

reaction | equation | compartment | EC | gene rule | PMID
Transport of L-Leucine and L-Phenylalanine l by Lat2 | L-Leucine [extracellular space] + L-Phenylalanine [cytosol] <=> L-Leucine [cytosol] + L-Phenylalanine [extracellular space] | several | - | (SLC7A8) and (SLC3A2) | -
Hydrolysis of Leucylleucine | H2O + Leucylleucine <=> 2 L-Leucine | cytosol | 3.4.13 | LAP3 | 1908238
Antiport of L-Ornithine and L-Leucine by B0, +At Transporter | L-Leucine [cytosol] + Ornithine [extracellular space] => Ornithine [cytosol] + L-Leucine [extracellular space] | several | - | (SLC7A9) and (SLC3A1) | 10958334
Transport of L-Kynurenine | L-Leucine [cytosol] + L-Kynurenine [extracellular space] <=> L-Kynurenine [cytosol] + L-Leucine [extracellular space] | several | - | SLC43A1 | -
Transport of L-Kynurenine | L-Kynurenine [extracellular space] <=> L-Kynurenine [cytosol] | several | - | (SLC43A2) or (SLC43A1) | -
Transport of L-Kynurenine | L-Phenylalanine [cytosol] + L-Kynurenine [extracellular space] <=> L-Kynurenine [cytosol] + L-Phenylalanine [extracellular space] | several | - | SLC7A8 | -
Transport of L-Phenylalanine  via Sodium Symport | Sodium [extracellular space] + L-Phenylalanine [extracellular space] => Sodium [cytosol] + L-Phenylalanine [cytosol] | several | - | (SLC6A14) or (SLC38A2) or (SLC38A4) or (SLC7A1) or (SLC7A2) or (SLC38A1) or (SLC7A3) or (SLC6A19) and ((CLTRN) or (ACE2)) | -
Amino Acid-Polyamine-Organocation (Apc) Tcdb:2.A.3.8.1 | L-Serine [extracellular space] + L-Phenylalanine [cytosol] <=> L-Serine [cytosol] + L-Phenylalanine [extracellular space] | several | - | SLC7A5 | -
Amino Acid-Polyamine-Organocation (Apc) Tcdb:2.A.3.8.1 | L-Methionine [extracellular space] + L-Phenylalanine [cytosol] <=> L-Methionine [cytosol] + L-Phenylalanine [extracellular space] | several | - | SLC7A5 | -
Amino Acid-Polyamine-Organocation (Apc) Tcdb:2.A.3.8.1 | L-Tryptophan [cytosol] + L-Methionine [extracellular space] <=> L-Methionine [cytosol] + L-Tryptophan [extracellular space] | several | - | SLC7A5 | -
Amino Acid-Polyamine-Organocation (Apc) Tcdb:2.A.3.8.1 | L-Tyrosine [cytosol] + L-Methionine [extracellular space] <=> L-Methionine [cytosol] + L-Tyrosine [extracellular space] | several | - | SLC7A5 | -
Amino Acid-Polyamine-Organocation (Apc) Tcdb:2.A.3.8.1 | L-Methionine [extracellular space] + L-Valine [cytosol] <=> L-Methionine [cytosol] + L-Valine [extracellular space] | several | - | SLC7A5 | -
Amino Acid-Polyamine-Organocation (Apc) Tcdb:2.A.3.8.1 | L-Threonine [cytosol] + L-Methionine [extracellular space] <=> L-Threonine [extracellular space] + L-Methionine [cytosol] | several | - | SLC7A5 | -
Y+Lat2 Utilized Transport | Sodium [extracellular space] + L-Serine [extracellular space] + L-Methionine [cytosol] => Sodium [cytosol] + L-Serine [cytosol] + L-Methionine [extracellular space] | several | - | SLC7A6 | -
L-Methionine Transport in via Sodium Symport | Sodium [extracellular space] + L-Methionine [extracellular space] => Sodium [cytosol] + L-Methionine [cytosol] | several | - | (SLC6A14) or (SLC38A2) or (SLC22A5) or (SLC38A1) or (SLC6A19) and ((CLTRN) or (ACE2)) | -
Y+Lat2 Utilized Transport | Sodium [extracellular space] + L-Methionine [cytosol] + L-Tryptophan [extracellular space] => Sodium [cytosol] + L-Tryptophan [cytosol] + L-Methionine [extracellular space] | several | - | SLC7A6 | -
Y+Lat2 Utilized Transport | Sodium [extracellular space] + L-Serine [cytosol] + L-Methionine [extracellular space] => Sodium [cytosol] + L-Serine [extracellular space] + L-Methionine [cytosol] | several | - | SLC7A6 | -
Y+Lat2 Utilized Transport | Sodium [extracellular space] + L-Methionine [cytosol] + L-Phenylalanine [extracellular space] => Sodium [cytosol] + L-Methionine [extracellular space] + L-Phenylalanine [cytosol] | several | - | SLC7A6 | -
Y+Lat2 Utilized Transport | Sodium [extracellular space] + L-Tryptophan [cytosol] + L-Methionine [extracellular space] => Sodium [cytosol] + L-Methionine [cytosol] + L-Tryptophan [extracellular space] | several | - | SLC7A6 | -
Y+Lat2 Utilized Transport | Sodium [extracellular space] + L-Methionine [cytosol] + L-Tyrosine [extracellular space] => Sodium [cytosol] + L-Tyrosine [cytosol] + L-Methionine [extracellular space] | several | - | SLC7A6 | -
Y+Lat2 Utilized Transport | Sodium [extracellular space] + L-Methionine [extracellular space] + L-Phenylalanine [cytosol] => Sodium [cytosol] + L-Methionine [cytosol] + L-Phenylalanine [extracellular space] | several | - | SLC7A6 | -
Y+Lat2 Utilized Transport | Sodium [extracellular space] + L-Methionine [cytosol] + L-Proline [extracellular space] => Sodium [cytosol] + L-Methionine [extracellular space] + L-Proline [cytosol] | several | - | SLC7A6 | -
Y+Lat2 Utilized Transport | Sodium [extracellular space] + L-Tyrosine [cytosol] + L-Methionine [extracellular space] => Sodium [cytosol] + L-Methionine [cytosol] + L-Tyrosine [extracellular space] | several | - | SLC7A6 | -
Y+Lat2 Utilized Transport | Sodium [extracellular space] + L-Methionine [cytosol] + L-Valine [extracellular space] => Sodium [cytosol] + L-Methionine [extracellular space] + L-Valine [cytosol] | several | - | SLC7A6 | -
Y+Lat2 Utilized Transport | Sodium [extracellular space] + L-Methionine [extracellular space] + L-Proline [cytosol] => Sodium [cytosol] + L-Methionine [cytosol] + L-Proline [extracellular space] | several | - | SLC7A6 | -
Y+Lat2 Utilized Transport | Sodium [extracellular space] + L-Threonine [extracellular space] + L-Methionine [cytosol] => Sodium [cytosol] + L-Threonine [cytosol] + L-Methionine [extracellular space] | several | - | SLC7A6 | -
Y+Lat2 Utilized Transport | Sodium [extracellular space] + L-Methionine [extracellular space] + L-Valine [cytosol] => Sodium [cytosol] + L-Methionine [cytosol] + L-Valine [extracellular space] | several | - | SLC7A6 | -
Amino Acid-Polyamine-Organocation (Apc) Tcdb:2.A.3.8.15 | L-Lysine [extracellular space] + L-Methionine [cytosol] => L-Lysine [cytosol] + L-Methionine [extracellular space] | several | - | SLC7A9 | -
Serine/Lysine Na-Dependent Exchange (Ser In) | Sodium [extracellular space] + L-Serine [extracellular space] + L-Lysine [cytosol] => Sodium [cytosol] + L-Serine [cytosol] + L-Lysine [extracellular space] | several | - | (SLC3A1) and (SLC7A7) | 14770310
Transport of L-Lysine  via Sodium Symport | Sodium [extracellular space] + L-Lysine [extracellular space] => Sodium [cytosol] + L-Lysine [cytosol] | several | - | (SLC6A14) or (SLC22A5) | -
Y+Lat2 Utilized Transport | Ornithine [cytosol] + L-Lysine [extracellular space] <=> L-Lysine [cytosol] + Ornithine [extracellular space] | several | - | SLC7A6 | -
Y+Lat2 Utilized Transport | Sodium [extracellular space] + L-Lysine [cytosol] + L-Methionine [extracellular space] => Sodium [cytosol] + L-Lysine [extracellular space] + L-Methionine [cytosol] | several | - | SLC7A6 | -
Transport of L-Lysine via Diffusion | L-Lysine [extracellular space] => L-Lysine [cytosol] | several | - | (SLC38A4) or (SLC7A1) or (SLC7A2) or (SLC7A3) | -
Y+Lat2 Utilized Transport | Sodium [extracellular space] + L-Lysine [cytosol] + L-Tryptophan [extracellular space] => Sodium [cytosol] + L-Lysine [extracellular space] + L-Tryptophan [cytosol] | several | - | SLC7A6 | -
Amino Acid-Polyamine-Organocation (Apc) Tcdb:2.A.3.8.15 | L-Serine [cytosol] + L-Lysine [extracellular space] => L-Serine [extracellular space] + L-Lysine [cytosol] | several | - | SLC7A9 | -
Y+Lat2 Utilized Transport | Sodium [extracellular space] + L-Lysine [cytosol] + L-Phenylalanine [extracellular space] => Sodium [cytosol] + L-Lysine [extracellular space] + L-Phenylalanine [cytosol] | several | - | SLC7A6 | -
Amino Acid-Polyamine-Organocation (Apc) Tcdb:2.A.3.8.15 | L-Lysine [extracellular space] + L-Tryptophan [cytosol] => L-Lysine [cytosol] + L-Tryptophan [extracellular space] | several | - | SLC7A9 | -
Y+Lat2 Utilized Transport | Sodium [extracellular space] + L-Lysine [cytosol] + L-Tyrosine [extracellular space] => Sodium [cytosol] + L-Lysine [extracellular space] + L-Tyrosine [cytosol] | several | - | SLC7A6 | -
Amino Acid-Polyamine-Organocation (Apc) Tcdb:2.A.3.8.15 | L-Lysine [extracellular space] + L-Phenylalanine [cytosol] => L-Lysine [cytosol] + L-Phenylalanine [extracellular space] | several | - | SLC7A9 | -
Y+Lat2 Utilized Transport | Sodium [extracellular space] + L-Lysine [cytosol] + L-Proline [extracellular space] => Sodium [cytosol] + L-Lysine [extracellular space] + L-Proline [cytosol] | several | - | SLC7A6 | -
Amino Acid-Polyamine-Organocation (Apc) Tcdb:2.A.3.8.15 | L-Lysine [extracellular space] + L-Tyrosine [cytosol] => L-Lysine [cytosol] + L-Tyrosine [extracellular space] | several | - | SLC7A9 | -
Y+Lat2 Utilized Transport | Sodium [extracellular space] + L-Lysine [cytosol] + L-Valine [extracellular space] => Sodium [cytosol] + L-Lysine [extracellular space] + L-Valine [cytosol] | several | - | SLC7A6 | -
Amino Acid-Polyamine-Organocation (Apc) Tcdb:2.A.3.8.15 | L-Lysine [extracellular space] + L-Proline [cytosol] => L-Lysine [cytosol] + L-Proline [extracellular space] | several | - | SLC7A9 | -
Y+Lat2 Utilized Transport | Sodium [extracellular space] + L-Threonine [extracellular space] + L-Lysine [cytosol] => Sodium [cytosol] + L-Threonine [cytosol] + L-Lysine [extracellular space] | several | - | SLC7A6 | -
Amino Acid-Polyamine-Organocation (Apc) Tcdb:2.A.3.8.15 | L-Lysine [extracellular space] + L-Valine [cytosol] => L-Lysine [cytosol] + L-Valine [extracellular space] | several | - | SLC7A9 | -
L-Valine Transport in via Sodium Symport | Sodium [extracellular space] + L-Valine [extracellular space] => Sodium [cytosol] + L-Valine [cytosol] | several | - | (SLC6A14) or (SLC6A19) and ((CLTRN) or (ACE2)) | -
L-Valine Transport via Diffusion (Extracellular to Cytosol) | L-Valine [extracellular space] <=> L-Valine [cytosol] | several | - | (SLC43A2) or (SLC43A1) | -
Amino Acid-Polyamine-Organocation (Apc) Tcdb:2.A.3.8.1 | L-Serine [extracellular space] + L-Valine [cytosol] <=> L-Serine [cytosol] + L-Valine [extracellular space] | several | - | SLC7A5 | -
L-Cystine/Glycine Exchanger (Cystine In) | L-Serine [cytosol] + L-Cystine [extracellular space] => L-Serine [extracellular space] + L-Cystine [cytosol] | several | - | (SLC7A9) and (SLC3A1) | 14770310
L-Serine via Sodium Symport | Sodium [extracellular space] + L-Serine [extracellular space] => Sodium [cytosol] + L-Serine [cytosol] | several | - | (SLC6A14) or (SLC38A2) or (SLC38A4) or (SLC38A1) or (SLC6A19) and ((CLTRN) or (ACE2)) | -
Serine Transport (Na, H Coupled) | H+ [cytosol] + 2 Sodium [extracellular space] + L-Serine [extracellular space] <=> H+ [extracellular space] + 2 Sodium [cytosol] + L-Serine [cytosol] | several | - | SLC38A5 | 12845534
L-Serine/L-Threonine Na-Dependent Exchange (Thr-L In) | Sodium [extracellular space] + L-Serine [cytosol] + L-Threonine [extracellular space] => Sodium [cytosol] + L-Serine [extracellular space] + L-Threonine [cytosol] | several | - | (SLC1A4) or (SLC1A5) | 14530974
L-Serine/L-Threonine Na-Dependent Exchange (Ser-L In) | Sodium [extracellular space] + L-Serine [extracellular space] + L-Threonine [cytosol] => Sodium [cytosol] + L-Serine [cytosol] + L-Threonine [extracellular space] | several | - | (SLC1A4) or (SLC1A5) | 14530974
Amino Acid-Polyamine-Organocation (Apc) Tcdb:2.A.3.8.1 | L-Serine [extracellular space] + L-Tryptophan [cytosol] <=> L-Serine [cytosol] + L-Tryptophan [extracellular space] | several | - | SLC7A5 | -
Amino Acid-Polyamine-Organocation (Apc) Tcdb:2.A.3.8.1 | L-Serine [extracellular space] + L-Tyrosine [cytosol] <=> L-Serine [cytosol] + L-Tyrosine [extracellular space] | several | - | SLC7A5 | -
Amino Acid-Polyamine-Organocation (Apc) Tcdb:2.A.3.8.1 | L-Serine [extracellular space] + L-Threonine [cytosol] <=> L-Serine [cytosol] + L-Threonine [extracellular space] | several | - | SLC7A5 | -
Y+Lat2 Utilized Transport | Sodium [extracellular space] + L-Serine [cytosol] + L-Tryptophan [extracellular space] => Sodium [cytosol] + L-Serine [extracellular space] + L-Tryptophan [cytosol] | several | - | SLC7A6 | -
Y+Lat2 Utilized Transport | Sodium [extracellular space] + L-Serine [extracellular space] + L-Tryptophan [cytosol] => Sodium [cytosol] + L-Serine [cytosol] + L-Tryptophan [extracellular space] | several | - | SLC7A6 | -
Y+Lat2 Utilized Transport | Sodium [extracellular space] + L-Serine [cytosol] + L-Phenylalanine [extracellular space] => Sodium [cytosol] + L-Serine [extracellular space] + L-Phenylalanine [cytosol] | several | - | SLC7A6 | -
Amino Acid-Polyamine-Organocation (Apc) Tcdb:2.A.3.8.1 | L-Phenylalanine [cytosol] + L-Tryptophan [extracellular space] <=> L-Tryptophan [cytosol] + L-Phenylalanine [extracellular space] | several | - | SLC7A5 | -
Amino Acid-Polyamine-Organocation (Apc) Tcdb:2.A.3.8.1 | L-Tyrosine [cytosol] + L-Phenylalanine [extracellular space] <=> L-Phenylalanine [cytosol] + L-Tyrosine [extracellular space] | several | - | SLC7A5 | -
Amino Acid-Polyamine-Organocation (Apc) Tcdb:2.A.3.8.1 | L-Phenylalanine [extracellular space] + L-Proline [cytosol] <=> L-Phenylalanine [cytosol] + L-Proline [extracellular space] | several | - | SLC7A5 | -
Amino Acid-Polyamine-Organocation (Apc) Tcdb:2.A.3.8.1 | L-Phenylalanine [extracellular space] + L-Valine [cytosol] <=> L-Phenylalanine [cytosol] + L-Valine [extracellular space] | several | - | SLC7A5 | -
Amino Acid-Polyamine-Organocation (Apc) Tcdb:2.A.3.8.1 | L-Threonine [cytosol] + L-Phenylalanine [extracellular space] <=> L-Threonine [extracellular space] + L-Phenylalanine [cytosol] | several | - | SLC7A5 | -
Y+Lat2 Utilized Transport | Sodium [extracellular space] + L-Serine [extracellular space] + L-Phenylalanine [cytosol] => Sodium [cytosol] + L-Serine [cytosol] + L-Phenylalanine [extracellular space] | several | - | SLC7A6 | -
Y+Lat2 Utilized Transport | Sodium [extracellular space] + L-Tryptophan [cytosol] + L-Phenylalanine [extracellular space] => Sodium [cytosol] + L-Phenylalanine [cytosol] + L-Tryptophan [extracellular space] | several | - | SLC7A6 | -
Y+Lat2 Utilized Transport | Sodium [extracellular space] + L-Phenylalanine [cytosol] + L-Tryptophan [extracellular space] => Sodium [cytosol] + L-Tryptophan [cytosol] + L-Phenylalanine [extracellular space] | several | - | SLC7A6 | -
Y+Lat2 Utilized Transport | Sodium [extracellular space] + L-Tyrosine [cytosol] + L-Phenylalanine [extracellular space] => Sodium [cytosol] + L-Phenylalanine [cytosol] + L-Tyrosine [extracellular space] | several | - | SLC7A6 | -
Y+Lat2 Utilized Transport | Sodium [extracellular space] + L-Phenylalanine [cytosol] + L-Tyrosine [extracellular space] => Sodium [cytosol] + L-Tyrosine [cytosol] + L-Phenylalanine [extracellular space] | several | - | SLC7A6 | -
Y+Lat2 Utilized Transport | Sodium [extracellular space] + L-Phenylalanine [extracellular space] + L-Proline [cytosol] => Sodium [cytosol] + L-Phenylalanine [cytosol] + L-Proline [extracellular space] | several | - | SLC7A6 | -
Y+Lat2 Utilized Transport | Sodium [extracellular space] + L-Phenylalanine [cytosol] + L-Proline [extracellular space] => Sodium [cytosol] + L-Phenylalanine [extracellular space] + L-Proline [cytosol] | several | - | SLC7A6 | -
Y+Lat2 Utilized Transport | Sodium [extracellular space] + L-Phenylalanine [extracellular space] + L-Valine [cytosol] => Sodium [cytosol] + L-Phenylalanine [cytosol] + L-Valine [extracellular space] | several | - | SLC7A6 | -
Y+Lat2 Utilized Transport | Sodium [extracellular space] + L-Phenylalanine [cytosol] + L-Valine [extracellular space] => Sodium [cytosol] + L-Phenylalanine [extracellular space] + L-Valine [cytosol] | several | - | SLC7A6 | -
Y+Lat2 Utilized Transport | Sodium [extracellular space] + L-Threonine [cytosol] + L-Phenylalanine [extracellular space] => Sodium [cytosol] + L-Threonine [extracellular space] + L-Phenylalanine [cytosol] | several | - | SLC7A6 | -
Y+Lat2 Utilized Transport | Sodium [extracellular space] + L-Threonine [extracellular space] + L-Phenylalanine [cytosol] => Sodium [cytosol] + L-Threonine [cytosol] + L-Phenylalanine [extracellular space] | several | - | SLC7A6 | -
Y+Lat2 Utilized Transport | Sodium [extracellular space] + Ornithine [cytosol] + L-Phenylalanine [extracellular space] => Sodium [cytosol] + Ornithine [extracellular space] + L-Phenylalanine [cytosol] | several | - | SLC7A6 | -
Ornithine Transport via Diffusion (Extracellular to Cytosol) | Ornithine [extracellular space] => Ornithine [cytosol] | several | - | (SLC7A1) or (SLC7A2) or (SLC7A3) | -
Y+Lat2 Utilized Transport | Sodium [extracellular space] + Ornithine [cytosol] + L-Serine [extracellular space] => Sodium [cytosol] + L-Serine [cytosol] + Ornithine [extracellular space] | several | - | SLC7A6 | -
Amino Acid-Polyamine-Organocation (Apc) Tcdb:2.A.3.8.15 | L-Serine [cytosol] + Ornithine [extracellular space] => Ornithine [cytosol] + L-Serine [extracellular space] | several | - | SLC7A9 | -
Y+Lat2 Utilized Transport | Sodium [extracellular space] + Ornithine [cytosol] + L-Methionine [extracellular space] => Sodium [cytosol] + L-Methionine [cytosol] + Ornithine [extracellular space] | several | - | SLC7A6 | -
Amino Acid-Polyamine-Organocation (Apc) Tcdb:2.A.3.8.15 | L-Methionine [cytosol] + Ornithine [extracellular space] => Ornithine [cytosol] + L-Methionine [extracellular space] | several | - | SLC7A9 | -
Y+Lat2 Utilized Transport | Sodium [extracellular space] + L-Threonine [cytosol] + L-Methionine [extracellular space] => Sodium [cytosol] + L-Threonine [extracellular space] + L-Methionine [cytosol] | several | - | SLC7A6 | -
L-Threonine via Sodium Symport | Sodium [extracellular space] + L-Threonine [extracellular space] => Sodium [cytosol] + L-Threonine [cytosol] | several | - | (SLC6A14) or (SLC38A2) or (SLC38A1) or (SLC6A19) and ((CLTRN) or (ACE2)) | -
Amino Acid-Polyamine-Organocation (Apc) Tcdb:2.A.3.8.1 | L-Threonine [cytosol] + L-Tryptophan [extracellular space] <=> L-Threonine [extracellular space] + L-Tryptophan [cytosol] | several | - | SLC7A5 | -
Amino Acid-Polyamine-Organocation (Apc) Tcdb:2.A.3.8.1 | L-Threonine [cytosol] + L-Tyrosine [extracellular space] <=> L-Threonine [extracellular space] + L-Tyrosine [cytosol] | several | - | SLC7A5 | -
Amino Acid-Polyamine-Organocation (Apc) Tcdb:2.A.3.8.1 | L-Threonine [cytosol] + L-Proline [extracellular space] <=> L-Threonine [extracellular space] + L-Proline [cytosol] | several | - | SLC7A5 | -
Amino Acid-Polyamine-Organocation (Apc) Tcdb:2.A.3.8.1 | L-Proline [cytosol] + L-Tryptophan [extracellular space] <=> L-Tryptophan [cytosol] + L-Proline [extracellular space] | several | - | SLC7A5 | -
Amino Acid-Polyamine-Organocation (Apc) Tcdb:2.A.3.8.1 | L-Proline [cytosol] + L-Tyrosine [extracellular space] <=> L-Tyrosine [cytosol] + L-Proline [extracellular space] | several | - | SLC7A5 | -
Amino Acid-Polyamine-Organocation (Apc) Tcdb:2.A.3.8.1 | L-Proline [extracellular space] + L-Valine [cytosol] <=> L-Proline [cytosol] + L-Valine [extracellular space] | several | - | SLC7A5 | -
Y+Lat2 Utilized Transport | Sodium [extracellular space] + L-Serine [extracellular space] + L-Proline [cytosol] => Sodium [cytosol] + L-Serine [cytosol] + L-Proline [extracellular space] | several | - | SLC7A6 | -
Y+Lat2 Utilized Transport | Sodium [extracellular space] + L-Serine [cytosol] + L-Proline [extracellular space] => Sodium [cytosol] + L-Serine [extracellular space] + L-Proline [cytosol] | several | - | SLC7A6 | -
Y+Lat2 Utilized Transport | Sodium [extracellular space] + L-Proline [cytosol] + L-Tryptophan [extracellular space] => Sodium [cytosol] + L-Tryptophan [cytosol] + L-Proline [extracellular space] | several | - | SLC7A6 | -
Y+Lat2 Utilized Transport | Sodium [extracellular space] + L-Tryptophan [cytosol] + L-Proline [extracellular space] => Sodium [cytosol] + L-Proline [cytosol] + L-Tryptophan [extracellular space] | several | - | SLC7A6 | -
Y+Lat2 Utilized Transport | Sodium [extracellular space] + L-Proline [cytosol] + L-Tyrosine [extracellular space] => Sodium [cytosol] + L-Tyrosine [cytosol] + L-Proline [extracellular space] | several | - | SLC7A6 | -
Y+Lat2 Utilized Transport | Sodium [extracellular space] + L-Tyrosine [cytosol] + L-Proline [extracellular space] => Sodium [cytosol] + L-Proline [cytosol] + L-Tyrosine [extracellular space] | several | - | SLC7A6 | -
Y+Lat2 Utilized Transport | Sodium [extracellular space] + L-Proline [cytosol] + L-Valine [extracellular space] => Sodium [cytosol] + L-Proline [extracellular space] + L-Valine [cytosol] | several | - | SLC7A6 | -
Y+Lat2 Utilized Transport | Sodium [extracellular space] + L-Proline [extracellular space] + L-Valine [cytosol] => Sodium [cytosol] + L-Proline [cytosol] + L-Valine [extracellular space] | several | - | SLC7A6 | -
Y+Lat2 Utilized Transport | Sodium [extracellular space] + L-Threonine [extracellular space] + L-Proline [cytosol] => Sodium [cytosol] + L-Threonine [cytosol] + L-Proline [extracellular space] | several | - | SLC7A6 | -
Y+Lat2 Utilized Transport | Sodium [extracellular space] + L-Threonine [cytosol] + L-Proline [extracellular space] => Sodium [cytosol] + L-Threonine [extracellular space] + L-Proline [cytosol] | several | - | SLC7A6 | -
Amino Acid-Polyamine-Organocation (Apc) Tcdb:2.A.3.8.15 | Ornithine [extracellular space] + L-Proline [cytosol] => Ornithine [cytosol] + L-Proline [extracellular space] | several | - | SLC7A9 | -
Y+Lat2 Utilized Transport | Sodium [extracellular space] + Ornithine [cytosol] + L-Tryptophan [extracellular space] => Sodium [cytosol] + L-Tryptophan [cytosol] + Ornithine [extracellular space] | several | - | SLC7A6 | -
Amino Acid-Polyamine-Organocation (Apc) Tcdb:2.A.3.8.15 | L-Tryptophan [cytosol] + Ornithine [extracellular space] => Ornithine [cytosol] + L-Tryptophan [extracellular space] | several | - | SLC7A9 | -
Y+Lat2 Utilized Transport | Sodium [extracellular space] + Ornithine [cytosol] + L-Tyrosine [extracellular space] => Sodium [cytosol] + L-Tyrosine [cytosol] + Ornithine [extracellular space] | several | - | SLC7A6 | -
Amino Acid-Polyamine-Organocation (Apc) Tcdb:2.A.3.8.15 | Ornithine [extracellular space] + L-Phenylalanine [cytosol] => Ornithine [cytosol] + L-Phenylalanine [extracellular space] | several | - | SLC7A9 | -
Y+Lat2 Utilized Transport | Sodium [extracellular space] + Ornithine [cytosol] + L-Proline [extracellular space] => Sodium [cytosol] + Ornithine [extracellular space] + L-Proline [cytosol] | several | - | SLC7A6 | -
Amino Acid-Polyamine-Organocation (Apc) Tcdb:2.A.3.8.15 | L-Tyrosine [cytosol] + Ornithine [extracellular space] => Ornithine [cytosol] + L-Tyrosine [extracellular space] | several | - | SLC7A9 | -
Y+Lat2 Utilized Transport | Sodium [extracellular space] + Ornithine [cytosol] + L-Valine [extracellular space] => Sodium [cytosol] + Ornithine [extracellular space] + L-Valine [cytosol] | several | - | SLC7A6 | -
Amino Acid-Polyamine-Organocation (Apc) Tcdb:2.A.3.8.15 | Ornithine [extracellular space] + L-Valine [cytosol] => Ornithine [cytosol] + L-Valine [extracellular space] | several | - | SLC7A9 | -
Y+Lat2 Utilized Transport | Sodium [extracellular space] + Ornithine [cytosol] + L-Threonine [extracellular space] => Sodium [cytosol] + L-Threonine [cytosol] + Ornithine [extracellular space] | several | - | SLC7A6 | -
Amino Acid-Polyamine-Organocation (Apc) Tcdb:2.A.3.8.15 | L-Threonine [cytosol] + Ornithine [extracellular space] => Ornithine [cytosol] + L-Threonine [extracellular space] | several | - | SLC7A9 | -
Amino Acid-Polyamine-Organocation (Apc) Tcdb:2.A.3.8.1 | L-Threonine [cytosol] + L-Valine [extracellular space] <=> L-Threonine [extracellular space] + L-Valine [cytosol] | several | - | SLC7A5 | -
Y+Lat2 Utilized Transport | Sodium [extracellular space] + L-Threonine [extracellular space] + L-Tryptophan [cytosol] => Sodium [cytosol] + L-Threonine [cytosol] + L-Tryptophan [extracellular space] | several | - | SLC7A6 | -
Y+Lat2 Utilized Transport | Sodium [extracellular space] + L-Threonine [cytosol] + L-Tryptophan [extracellular space] => Sodium [cytosol] + L-Threonine [extracellular space] + L-Tryptophan [cytosol] | several | - | SLC7A6 | -
Y+Lat2 Utilized Transport | Sodium [extracellular space] + L-Threonine [extracellular space] + L-Tyrosine [cytosol] => Sodium [cytosol] + L-Threonine [cytosol] + L-Tyrosine [extracellular space] | several | - | SLC7A6 | -
Y+Lat2 Utilized Transport | Sodium [extracellular space] + L-Threonine [cytosol] + L-Tyrosine [extracellular space] => Sodium [cytosol] + L-Threonine [extracellular space] + L-Tyrosine [cytosol] | several | - | SLC7A6 | -
Y+Lat2 Utilized Transport | Sodium [extracellular space] + L-Threonine [extracellular space] + L-Valine [cytosol] => Sodium [cytosol] + L-Threonine [cytosol] + L-Valine [extracellular space] | several | - | SLC7A6 | -
Y+Lat2 Utilized Transport | Sodium [extracellular space] + L-Threonine [cytosol] + L-Valine [extracellular space] => Sodium [cytosol] + L-Threonine [extracellular space] + L-Valine [cytosol] | several | - | SLC7A6 | -
Major Facilitator (Mfs) Tcdb:2.A.1.44.1 | L-Threonine [extracellular space] <=> L-Threonine [cytosol] | several | - | SLC43A1 | -
Amino Acid-Polyamine-Organocation (Apc) Tcdb:2.A.3.8.15 | L-Threonine [cytosol] + L-Lysine [extracellular space] => L-Threonine [extracellular space] + L-Lysine [cytosol] | several | - | SLC7A9 | -
Transport of L-Threonine by Atb0 Transporter | 2 Sodium [extracellular space] + L-Threonine [extracellular space] + Chloride [extracellular space] => 2 Sodium [cytosol] + L-Threonine [cytosol] + Chloride [cytosol] | several | - | SLC6A14 | 18195088
Transport of L-Threonine and L-Phenylalanine l by Lat2 | L-Threonine [extracellular space] + L-Phenylalanine [cytosol] => L-Threonine [cytosol] + L-Phenylalanine [extracellular space] | several | - | (SLC7A8) and (SLC3A2) | -
Transport of L-Phenylalanine by Atb0 Transporter | 2 Sodium [extracellular space] + Chloride [extracellular space] + L-Phenylalanine [extracellular space] => 2 Sodium [cytosol] + Chloride [cytosol] + L-Phenylalanine [cytosol] | several | - | SLC6A14 | 18195088
Transport of L-Asparagine and L-Phenylalanine l by Lat2 | L-Asparagine [extracellular space] + L-Phenylalanine [cytosol] => L-Asparagine [cytosol] + L-Phenylalanine [extracellular space] | several | - | (SLC7A8) and (SLC3A2) | -
Phenylalanine Transport by B0At3 | Sodium [extracellular space] + Chloride [extracellular space] + L-Phenylalanine [extracellular space] => Sodium [cytosol] + Chloride [cytosol] + L-Phenylalanine [cytosol] | several | - | (SLC6A18) and (CLTRN) | -
Transport of L-Cysteine and L-Phenylalanine l by Lat2 | L-Cysteine [extracellular space] + L-Phenylalanine [cytosol] => L-Cysteine [cytosol] + L-Phenylalanine [extracellular space] | several | - | (SLC7A8) and (SLC3A2) | -
Transport of Methyl-Histidine by System L Transport (Lat2) | L-Phenylalanine [cytosol] + 3-Methylhistidine [extracellular space] <=> L-Phenylalanine [extracellular space] + 3-Methylhistidine [cytosol] | several | - | - | -
Transport of Methyl-Histidine by System N Transport | Sodium [cytosol] + 3-Methylhistidine [cytosol] <=> Sodium [extracellular space] + 3-Methylhistidine [extracellular space] | several | - | - | -
Transport of Methyl-Histidine by System L Transport (Lat1) | L-Leucine [cytosol] + 3-Methylhistidine [extracellular space] <=> L-Leucine [extracellular space] + 3-Methylhistidine [cytosol] | several | - | - | -
Leucine Transport by B0At3 | Sodium [extracellular space] + Chloride [extracellular space] + L-Leucine [extracellular space] => Sodium [cytosol] + Chloride [cytosol] + L-Leucine [cytosol] | several | - | (SLC6A18) and (CLTRN) | -
Transport of L-Valine by Lat1 in Association with 4F2Hc, Across the Apical Surface of the Membranes | L-Leucine [cytosol] + L-Valine [extracellular space] => L-Leucine [extracellular space] + L-Valine [cytosol] | several | - | (SLC3A2) and (SLC7A5) | 10958334
Transport of 3-O-Methyldopa | L-Leucine [cytosol] + 3-O-Methyldopa [extracellular space] <=> L-Leucine [extracellular space] + 3-O-Methyldopa [cytosol] | several | - | - | -
Amino Acid-Polyamine-Organocation (Apc) Tcdb:2.A.3.8.1 | L-Tryptophan [extracellular space] + L-Valine [cytosol] <=> L-Tryptophan [cytosol] + L-Valine [extracellular space] | several | - | SLC7A5 | -
Amino Acid-Polyamine-Organocation (Apc) Tcdb:2.A.3.8.1 | L-Tyrosine [cytosol] + L-Tryptophan [extracellular space] <=> L-Tryptophan [cytosol] + L-Tyrosine [extracellular space] | several | - | SLC7A5 | -
Y+Lat2 Utilized Transport | Sodium [extracellular space] + L-Tryptophan [cytosol] + L-Tyrosine [extracellular space] => Sodium [cytosol] + L-Tyrosine [cytosol] + L-Tryptophan [extracellular space] | several | - | SLC7A6 | -
L-Tryptophan Transport in via Sodium Symport | Sodium [extracellular space] + L-Tryptophan [extracellular space] => Sodium [cytosol] + L-Tryptophan [cytosol] | several | - | (SLC6A14) or (SLC6A19) and ((CLTRN) or (ACE2)) | -
Y+Lat2 Utilized Transport | Sodium [extracellular space] + L-Tryptophan [cytosol] + L-Valine [extracellular space] => Sodium [cytosol] + L-Tryptophan [extracellular space] + L-Valine [cytosol] | several | - | SLC7A6 | -
Y+Lat2 Utilized Transport | Sodium [extracellular space] + L-Tyrosine [cytosol] + L-Tryptophan [extracellular space] => Sodium [cytosol] + L-Tryptophan [cytosol] + L-Tyrosine [extracellular space] | several | - | SLC7A6 | -
Transport of 3-Hydroxy-L-Kynurenine | L-Tryptophan [cytosol] + 3-Hydroxy-L-Kynurenine [extracellular space] <=> 3-Hydroxy-L-Kynurenine [cytosol] + L-Tryptophan [extracellular space] | several | - | SLC7A5 | -
Y+Lat2 Utilized Transport | Sodium [extracellular space] + L-Tryptophan [extracellular space] + L-Valine [cytosol] => Sodium [cytosol] + L-Tryptophan [cytosol] + L-Valine [extracellular space] | several | - | SLC7A6 | -
L-Tryptophan Transport | L-Tryptophan [extracellular space] <=> L-Tryptophan [cytosol] | several | - | (SLC16A10) or (SLC36A4) | -
Amino Acid-Polyamine-Organocation (Apc) Tcdb:2.A.3.8.1 | L-Tyrosine [extracellular space] + L-Valine [cytosol] <=> L-Tyrosine [cytosol] + L-Valine [extracellular space] | several | - | SLC7A5 | -
L-Tyrosine Transport | L-Tyrosine [extracellular space] <=> L-Tyrosine [cytosol] | several | - | SLC16A10 | -
Y+Lat2 Utilized Transport | Sodium [extracellular space] + L-Serine [extracellular space] + L-Tyrosine [cytosol] => Sodium [cytosol] + L-Serine [cytosol] + L-Tyrosine [extracellular space] | several | - | SLC7A6 | -
Y+Lat2 Utilized Transport | Sodium [extracellular space] + L-Serine [cytosol] + L-Tyrosine [extracellular space] => Sodium [cytosol] + L-Serine [extracellular space] + L-Tyrosine [cytosol] | several | - | SLC7A6 | -
Y+Lat2 Utilized Transport | Sodium [extracellular space] + L-Serine [extracellular space] + L-Valine [cytosol] => Sodium [cytosol] + L-Serine [cytosol] + L-Valine [extracellular space] | several | - | SLC7A6 | -
Y+Lat2 Utilized Transport | Sodium [extracellular space] + L-Serine [cytosol] + L-Valine [extracellular space] => Sodium [cytosol] + L-Serine [extracellular space] + L-Valine [cytosol] | several | - | SLC7A6 | -
Major Facilitator (Mfs) Tcdb:2.A.18.8.1 | H+ [extracellular space] + L-Serine [extracellular space] => H+ [cytosol] + L-Serine [cytosol] | several | - | SLC36A1 | -
Major Facilitator (Mfs) Tcdb:2.A.1.44.1 | L-Serine [extracellular space] <=> L-Serine [cytosol] | several | - | SLC43A1 | -
Transport of L-Serine by Atb0 | 2 Sodium [extracellular space] + L-Serine [extracellular space] + Chloride [extracellular space] => 2 Sodium [cytosol] + L-Serine [cytosol] + Chloride [cytosol] | several | - | SLC6A14 | 18195088
Serine Transport by B0At3 | Sodium [extracellular space] + L-Serine [extracellular space] + Chloride [extracellular space] => Sodium [cytosol] + L-Serine [cytosol] + Chloride [cytosol] | several | - | (SLC6A18) and (CLTRN) | -
Y+Lat2 Utilized Transport | Sodium [extracellular space] + L-Tyrosine [extracellular space] + L-Valine [cytosol] => Sodium [cytosol] + L-Tyrosine [cytosol] + L-Valine [extracellular space] | several | - | SLC7A6 | -
Y+Lat2 Utilized Transport | Sodium [extracellular space] + L-Tyrosine [cytosol] + L-Valine [extracellular space] => Sodium [cytosol] + L-Tyrosine [extracellular space] + L-Valine [cytosol] | several | - | SLC7A6 | -
L-Tyrosine Transport in via Sodium Symport | Sodium [extracellular space] + L-Tyrosine [extracellular space] => Sodium [cytosol] + L-Tyrosine [cytosol] | several | - | (SLC6A14) or (SLC6A19) and ((CLTRN) or (ACE2)) | -
Transport of L-Tyrosine by Atb0 Transporter | 2 Sodium [extracellular space] + Chloride [extracellular space] + L-Tyrosine [extracellular space] => 2 Sodium [cytosol] + Chloride [cytosol] + L-Tyrosine [cytosol] | several | - | SLC6A14 | 18195088
Transport of L-Tyrosine and L-Phenylalanine l by Lat2 | L-Phenylalanine [cytosol] + L-Tyrosine [extracellular space] => L-Tyrosine [cytosol] + L-Phenylalanine [extracellular space] | several | - | (SLC7A8) and (SLC3A2) | -
Tyrosine Transport by B0At3 | Sodium [extracellular space] + Chloride [extracellular space] + L-Tyrosine [extracellular space] => Sodium [cytosol] + Chloride [cytosol] + L-Tyrosine [cytosol] | several | - | (SLC6A18) and (CLTRN) | -
Transport of L-Valine by Atb0 Transporter | 2 Sodium [extracellular space] + Chloride [extracellular space] + L-Valine [extracellular space] => 2 Sodium [cytosol] + Chloride [cytosol] + L-Valine [cytosol] | several | - | SLC6A14 | 18195088
Transport of L-Valine and L-Phenylalanine l by Lat2 | L-Phenylalanine [cytosol] + L-Valine [extracellular space] => L-Phenylalanine [extracellular space] + L-Valine [cytosol] | several | - | (SLC7A8) and (SLC3A2) | -
Valine Transport by B0At3 | Sodium [extracellular space] + Chloride [extracellular space] + L-Valine [extracellular space] => Sodium [cytosol] + Chloride [cytosol] + L-Valine [cytosol] | several | - | (SLC6A18) and (CLTRN) | -
Transport of L-Tryptophan by Atb0 Transporter | 2 Sodium [extracellular space] + Chloride [extracellular space] + L-Tryptophan [extracellular space] => 2 Sodium [cytosol] + Chloride [cytosol] + L-Tryptophan [cytosol] | several | - | SLC6A14 | 18195088
Tyrptophan Transport by B0At3 | Sodium [extracellular space] + Chloride [extracellular space] + L-Tryptophan [extracellular space] => Sodium [cytosol] + Chloride [cytosol] + L-Tryptophan [cytosol] | several | - | (SLC6A18) and (CLTRN) | -
Transport of L-Isoleucine and L-Phenylalanine l by Lat2 | L-Isoleucine [extracellular space] + L-Phenylalanine [cytosol] => L-Isoleucine [cytosol] + L-Phenylalanine [extracellular space] | several | - | (SLC7A8) and (SLC3A2) | -
Proline Transport (Sodium Symport) (2:1) | 2 Sodium [extracellular space] + L-Proline [extracellular space] <=> 2 Sodium [cytosol] + L-Proline [cytosol] | several | - | SLC6A7 | -
Aspartate Intake by System Asct-1 Transporter | Sodium [extracellular space] + L-Aspartate [extracellular space] + L-Proline [cytosol] => Sodium [cytosol] + L-Aspartate [cytosol] + L-Proline [extracellular space] | several | - | SLC1A4 | -
Diffusion of Aspartate into Blood | L-Aspartate [cytosol] => L-Aspartate [extracellular space] | several | - | - | -
L-Aspartate Transport via Na, H Symport And K Antiport | H+ [extracellular space] + 3 Sodium [extracellular space] + Potassium [cytosol] + L-Aspartate [extracellular space] => H+ [cytosol] + 3 Sodium [cytosol] + L-Aspartate [cytosol] + Potassium [extracellular space] | several | - | (SLC1A1) or (SLC1A2) or (SLC1A3) or (SLC1A6) or (SLC1A7) | -
H+/K+ Gastric/Non-Gastric P-ATPase And ABC ATPase | H2O [cytosol] + ATP [cytosol] + Potassium [extracellular space] => ADP [cytosol] + Orthophosphate [cytosol] + H+ [extracellular space] + Potassium [cytosol] | several | 3.6.3.10, 3.6.3.12 | (ATP4A) and (ATP4B) | -
D-Aspartate Transport via Na, H Symport And K Antiport | H+ [extracellular space] + 3 Sodium [extracellular space] + D-Aspartate [extracellular space] + Potassium [cytosol] => H+ [cytosol] + 3 Sodium [cytosol] + D-Aspartate [cytosol] + Potassium [extracellular space] | several | - | (SLC1A1) or (SLC1A2) or (SLC1A3) or (SLC1A6) or (SLC1A7) | -
D-Aspartate Transport, Extracellular | D-Aspartate [cytosol] <=> D-Aspartate [extracellular space] | several | - | - | -
Na+/K+ Exchanging ATPase | H2O [cytosol] + ATP [cytosol] + Sodium [cytosol] + Potassium [extracellular space] => H+ [cytosol] + ADP [cytosol] + Orthophosphate [cytosol] + Sodium [extracellular space] + Potassium [cytosol] | several | 3.6.3.9 | (ATP1B4) and (ATP1A1) or (ATP1B4) and (ATP1A2) or (ATP1B4) and (ATP1A4) or (ATP1A1) and (ATP1B1) or (ATP1A1) and (ATP1B2) or (ATP1A2) and (ATP1B1) or (ATP1A2) and (ATP1B2) or (ATP1A3) and (ATP1B1) or (ATP1A1) and (ATP1B3) or (ATP1A3) and (ATP1B2) or (ATP1A4) and (ATP1B1) | -
Glutamate Transport via Na, H Symport And K Antiport | H+ [extracellular space] + 3 Sodium [extracellular space] + Potassium [cytosol] + L-Glutamate [extracellular space] => H+ [cytosol] + 3 Sodium [cytosol] + L-Glutamate [cytosol] + Potassium [extracellular space] | several | - | (SLC1A1) or (SLC1A2) or (SLC1A3) or (SLC1A6) or (SLC1A7) | -
L-Cystine/L-Glutamate Exchanger | L-Glutamate [cytosol] + L-Cystine [extracellular space] => L-Cystine [cytosol] + L-Glutamate [extracellular space] | several | - | (SLC7A11) and (SLC3A2) | 14770310
Major Facilitator (Mfs) Tcdb:2.A.18.6.3 | Sodium [extracellular space] + L-Glutamate [extracellular space] => Sodium [cytosol] + L-Glutamate [cytosol] | several | - | SLC38A3 | -

Subsystem: Transport, extracellular